Cardiolipin Biosynthesis CL(i-15:0/18:0/20:0/i-22:0) (SMP0698557)

Organism: Rattus norvegicus
Category: Metabolite Pathway / Metabolic
Propagated by homology from SMP0240395

Summary:
Cardiolipin (CL) is an important component of the inner mitochondrial membrane where it constitutes about 20% of the total lipid composition. It is essential for the optimal function of numerous enzymes that are involved in mitochondrial energy metabolism (Wikipedia). Cardiolipin biosynthesis occurs mainly in the mitochondria, but there also exists an alternative synthesis route for CDP-diacylglycerol that takes place in the endoplasmic reticulum. This second route may supplement this pathway. All membrane-localized enzymes are coloured dark green in the image. First, dihydroxyacetone phosphate (or glycerone phosphate) from glycolysis is used by the cytosolic enzyme glycerol-3-phosphate dehydrogenase [NAD(+)] to synthesize sn-glycerol 3-phosphate. Second, the mitochondrial outer membrane enzyme glycerol-3-phosphate acyltransferase esterifies an acyl-group to the sn-1 position of sn-glycerol 3-phosphate to form 1-acyl-sn-glycerol 3-phosphate (lysophosphatidic acid or LPA). Third, the enzyme 1-acyl-sn-glycerol-3-phosphate acyltransferase converts LPA into phosphatidic acid (PA or 1,2-diacyl-sn-glycerol 3-phosphate) by esterifying an acyl-group to the sn-2 position of the glycerol backbone. PA is then transferred to the inner mitochondrial membrane to continue cardiolipin synthesis. Fourth, magnesium-dependent phosphatidate cytidylyltransferase catalyzes the conversion of PA into CDP-diacylglycerol. Fifth, CDP-diacylglycerol--glycerol-3-phosphate 3-phosphatidyltransferase synthesizes phosphatidylglycerophosphate (PGP). Sixth, phosphatidylglycerophosphatase and protein-tyrosine phosphatase dephosphorylates PGP to form phosphatidylglycerol (PG). Last, cardiolipin synthase catalyzes the synthesis of cardiolipin by transferring a phosphatidyl group from a second CDP-diacylglycerol to PG. It requires a divalent metal cation cofactor.

References:
PMID 15057822, PMID 22673903, PMID 15489334, PMID 15632090